376_genome (pavan-kumar-s/community_modelling): genome-scale metabolic model of an organism or community that the file does not name
File HDC_376_genome.xml in the GitHub repository pavan-kumar-s/community_modelling.
gapseq version: 1.2 098aee6a; Sequence DB md5sum: bf8ba98 (2022-12-19, Bacteria)

The model has 2049 reactions, 1661 metabolites and 684 genes. Metabolites by compartment: cytosol 1459, extracellular space 190, periplasm 12.

Subsystems (reactions, genes):
- Reactions with no subsystem: 428, 89
- Exchange and demand reactions: 190, 0
- palmitate biosynthesis II (type II fatty acid synthase): 96, 9
- stearate biosynthesis II (bacteria and plants): 96, 9
- MUC-GLYCAN DEG: 74, 16
- phytol degradation: 74, 4
- anteiso-branched-chain fatty acid biosynthesis: 64, 14
- odd iso-branched-chain fatty acid biosynthesis: 64, 14
- even iso-branched-chain fatty acid biosynthesis: 64, 14
- palmitoleate biosynthesis I (from (5Z)-dodec-5-enoate): 63, 8
- (5Z)-dodecenoate biosynthesis II: 62, 8
- mycolate biosynthesis: 61, 11
- fatty acid elongation -- saturated: 60, 7
- streptorubin B biosynthesis: 59, 7
- sphingosine and sphingosine-1-phosphate metabolism: 58, 4
- 8-amino-7-oxononanoate biosynthesis I: 58, 10
- octane oxidation: 57, 1
- fatty acid alpha-oxidation II: 57, 1
- ceramide degradation by alpha-oxidation: 57, 1
- ceramide and sphingolipid recycling and degradation (yeast): 57, 1
- (5Z)-dodecenoate biosynthesis I: 57, 7
- gondoate biosynthesis (anaerobic): 57, 7
- oleate biosynthesis IV (anaerobic): 57, 7
- mixed acid fermentation: 55, 17
- tetradecanoate biosynthesis (mitochondria): 55, 8
- cis-vaccenate biosynthesis: 52, 8
- heterolactic fermentation: 51, 18
- suberin monomers biosynthesis: 51, 5
- pyrimidine deoxyribonucleotides de novo biosynthesis I: 50, 27
- octanoyl-[acyl-carrier protein] biosynthesis (mitochondria, yeast): 49, 7
- pyrimidine deoxyribonucleotides de novo biosynthesis III: 48, 26
- cutin biosynthesis: 47, 1
- stearate biosynthesis I (animals and fungi): 47, 1
- sporopollenin precursors biosynthesis: 47, 1
- ethanol degradation II: 44, 4
- glycolysis I (from glucose 6-phosphate): 43, 18
- glycolysis III (from glucose): 42, 18
- stearate biosynthesis III (fungi): 42, 8
- serotonin degradation: 41, 3
- noradrenaline and adrenaline degradation: 41, 3
- Entner-Doudoroff pathway III (semi-phosphorylative): 40, 10
- palmitate biosynthesis I (type I fatty acid synthase): 40, 9
- glycolysis II (from fructose 6-phosphate): 39, 17
- stachyose degradation: 39, 4
- oleate biosynthesis I (plants): 39, 2
- 6-gingerol analog biosynthesis (engineered): 39, 3
- pyrimidine deoxyribonucleotides biosynthesis from CTP: 37, 26
- glycolysis IV (plant cytosol): 36, 17
- BIFIDOSHUNT2: 36, 14
- pyrimidine deoxyribonucleotides de novo biosynthesis IV: 35, 25
- pyrimidine deoxyribonucleotides de novo biosynthesis II: 35, 5
- Bifidobacterium shunt: 35, 14
- fatty acid biosynthesis initiation (type I): 35, 13
- capsaicin biosynthesis: 35, 2
- long chain fatty acid ester synthesis (engineered): 34, 2
- mitochondrial NADPH production (yeast): 34, 11
- formaldehyde assimilation II (assimilatory RuMP Cycle): 34, 10
- oleate beta-oxidation: 33, 1
- long-chain fatty acid activation: 33, 1
- wax esters biosynthesis II: 33, 1
- gamma-linolenate biosynthesis II (animals): 33, 1
- linoleate biosynthesis II (animals): 33, 1
- phosphatidylcholine acyl editing: 33, 1
- alkane biosynthesis II: 33, 1
- icosapentaenoate biosynthesis II (6-desaturase, mammals): 33, 1
- fatty acid salvage: 33, 1
- icosapentaenoate biosynthesis III (8-desaturase, mammals): 33, 1
- ethanol degradation IV: 31, 3
- UTP and CTP dephosphorylation I: 31, 25
- tunicamycin biosynthesis: 30, 3
- methylaspartate cycle: 30, 17
- melibiose degradation: 30, 1
- TCA cycle I (prokaryotic): 29, 10
- pyruvate fermentation to isobutanol (engineered): 28, 5
- inosine 5'-phosphate degradation: 28, 3
- adenosine nucleotides degradation II: 28, 3
- L-tryptophan degradation X (mammalian, via tryptamine): 28, 4
- TCA cycle VII (acetate-producers): 28, 10
- L-arabinose degradation II: 28, 8
- reductive TCA cycle I: 27, 13
- ethanol degradation III: 27, 1
- partial TCA cycle (obligate autotrophs): 27, 7
- 1,3-propanediol biosynthesis (engineered): 27, 9
- formaldehyde assimilation III (dihydroxyacetone cycle): 27, 10
- pyridine nucleotide cycling (plants): 26, 7
- guanosine nucleotides degradation III: 26, 2
- TCA cycle IV (2-oxoglutarate decarboxylase): 26, 9
- TCA cycle V (2-oxoglutarate synthase): 26, 12
- TCA cycle VI (Helicobacter): 26, 10
- D-galactose degradation IV: 26, 6
- Rubisco shunt: 25, 9
- petroselinate biosynthesis: 25, 7
- glycogen degradation I: 24, 11
- putrescine degradation III: 24, 0
- fatty acid alpha-oxidation I (plants): 24, 0
- alkane oxidation: 24, 0
- histamine degradation: 24, 0
- dopamine degradation: 24, 0
- hypotaurine degradation: 24, 0
- aromatic biogenic amine degradation (bacteria): 24, 0
- limonene degradation IV (anaerobic): 24, 0
- 3-methylbutanol biosynthesis (engineered): 24, 8
- gluconeogenesis I: 23, 19
- TCA cycle III (animals): 23, 11
- L-tryptophan degradation V (side chain pathway): 23, 3
- Calvin-Benson-Bassham cycle: 23, 9
- NAD(P)/NADPH interconversion: 22, 14
- L-glutamine biosynthesis III: 22, 8
- pyrimidine ribonucleosides salvage I: 22, 1
- butanol and isobutanol biosynthesis (engineered): 21, 5
- adenosine deoxyribonucleotides de novo biosynthesis II: 21, 2
- guanosine deoxyribonucleotides de novo biosynthesis II: 21, 2
- glycolysis V (Pyrococcus): 21, 11
- pyruvate fermentation to ethanol I: 21, 4
- acetylene degradation: 21, 5
- ethanolamine utilization: 21, 5
- glycogen degradation II: 21, 11
- FOLATE-SYN-GS1: 21, 7
- aerobic respiration I (cytochrome c): 20, 14
- adenine and adenosine salvage III: 20, 4
- pyruvate fermentation to ethanol III: 20, 4
- sucrose biosynthesis II: 20, 8
- gluconeogenesis III: 20, 14
- L-tyrosine degradation III: 20, 5
- L-phenylalanine degradation III: 20, 5
- L-valine degradation II: 20, 5
- L-leucine degradation III: 20, 5
- L-isoleucine degradation II: 20, 5
- L-methionine biosynthesis I: 20, 7
- homocysteine and cysteine interconversion: 20, 6
- bacterial bioluminescence: 20, 1
- tRNA charging: 20, 21
- NAD/NADP-NADH/NADPH cytosolic interconversion (yeast): 19, 4
- guanosine ribonucleotides de novo biosynthesis: 19, 4
- ethanol degradation I: 19, 3
- TCA cycle II (plants and fungi): 19, 10
- (S)-propane-1,2-diol degradation: 19, 6
- pentose phosphate pathway (non-oxidative branch) II: 19, 7
- L-methionine biosynthesis II (plants): 19, 6
- aerobic respiration III (alternative oxidase pathway): 19, 13
- L-methionine degradation III: 18, 4
- pyruvate fermentation to ethanol II: 18, 4
- guanine and guanosine salvage: 18, 3
- anaerobic energy metabolism (invertebrates, cytosol): 18, 7
- reductive TCA cycle II: 18, 12
- L-isoleucine biosynthesis IV: 17, 5
- NAD salvage pathway III (to nicotinamide riboside): 17, 3
- UTP and CTP de novo biosynthesis: 17, 5
- guanosine deoxyribonucleotides de novo biosynthesis I: 17, 1
- adenosine deoxyribonucleotides de novo biosynthesis: 17, 1
- adenosine nucleotides degradation I: 17, 2
- (S)-lactate fermentation to propanoate, acetate and hydrogen: 17, 21
- phenylethanol biosynthesis: 17, 3
- acetaldehyde biosynthesis I: 17, 3
- salidroside biosynthesis: 17, 3
- phosphatidylethanolamine biosynthesis I: 17, 1
- cellulose degradation II (fungi): 16, 10
- firefly bioluminescence: 16, 10
- ppGpp biosynthesis: 16, 4
- folate transformations II: 16, 8
- purine ribonucleosides degradation: 16, 3
- L-isoleucine biosynthesis I (from threonine): 15, 4
- L-isoleucine biosynthesis II: 15, 5
- peptidoglycan recycling I: 15, 14
- alpha-tomatine degradation: 15, 9
- linamarin degradation: 15, 9
- coumarin biosynthesis (via 2-coumarate): 15, 9
- lotaustralin degradation: 15, 9
- linustatin bioactivation: 15, 9
- neolinustatin bioactivation: 15, 9
- pyrimidine deoxyribonucleotides dephosphorylation: 15, 2
- pyrimidine deoxyribonucleotide phosphorylation: 15, 2
- purine deoxyribonucleosides salvage: 15, 3
- guanosine nucleotides degradation II: 15, 1
- guanosine nucleotides degradation I: 15, 1
- adenine and adenosine salvage I: 15, 3
- seleno-amino acid biosynthesis (plants): 15, 9
- N10-formyl-tetrahydrofolate biosynthesis: 15, 7
- NADH to cytochrome bd oxidase electron transfer I: 15, 13
- L-isoleucine biosynthesis III: 14, 4
- L-valine biosynthesis: 14, 4
- succinate to cytochrome c oxidase via plastocyanin: 14, 12
- Fe(II) oxidation: 14, 12
- CMP phosphorylation: 14, 4
- L-lysine biosynthesis IV: 14, 3
- D-galactose degradation I (Leloir pathway): 14, 7
- pentose phosphate pathway (non-oxidative branch): 14, 3
- lactose degradation II: 14, 4
- xyloglucan degradation II (exoglucanase): 14, 4
- oleate biosynthesis II (animals and fungi): 14, 0
- C4 photosynthetic carbon assimilation cycle, NAD-ME type: 13, 7
- C4 photosynthetic carbon assimilation cycle, PEPCK type: 13, 8
- pyridoxal 5'-phosphate biosynthesis I: 13, 8
- sucrose degradation II (sucrose synthase): 13, 3
- PWY-8086-GS: 13, 18
- LNT-DEGRADATION: 13, 5
- methylerythritol phosphate pathway I: 13, 8
- methylerythritol phosphate pathway II: 13, 8
- xanthine and xanthosine salvage: 13, 3
- adenine and adenosine salvage V: 13, 2
- purine deoxyribonucleosides degradation II: 13, 2
- purine deoxyribonucleosides degradation I: 13, 2
- NADH to cytochrome bo oxidase electron transfer I: 13, 11
- Dummy subsystem: 12, 4
- UMP biosynthesis II: 12, 9
- Entner-Doudoroff pathway II (non-phosphorylative): 12, 4
- 2-oxoisovalerate decarboxylation to isobutanoyl-CoA: 12, 6
- purine nucleobases degradation II (anaerobic): 12, 7
- L-lysine biosynthesis V: 12, 2
- sucrose degradation III (sucrose invertase): 12, 7
- incomplete reductive TCA cycle: 12, 11
- formaldehyde assimilation I (serine pathway): 12, 12
- sucrose degradation IV (sucrose phosphorylase): 12, 2
- muropeptide degradation: 12, 2
- glutathione degradation (DUG pathway-yeast): 12, 2
- starch degradation V: 12, 5
- salinosporamide A biosynthesis: 12, 2
- bile acids epimerization: 12, 3
- fatty acid biosynthesis initiation I: 12, 7
- EXC-STARCH-N27: 11, 30
- L-arginine biosynthesis III (via N-acetyl-L-citrulline): 11, 11
- coenzyme B biosynthesis: 11, 1
- pyruvate fermentation to propanoate I: 11, 12
- PEPTIDOGLYCANSYN-PWY2: 11, 8
- L-phenylalanine degradation IV (mammalian, via side chain): 11, 5
- starch biosynthesis: 11, 3
- D-galacturonate degradation I: 11, 7
- pentose phosphate pathway (partial): 11, 2
- L-histidine biosynthesis: 11, 11
- ethylmalonyl-CoA pathway: 11, 3
- arsenic detoxification (mammals): 11, 1
- nucleoside and nucleotide degradation (archaea): 11, 1
- fluoroacetate and fluorothreonine biosynthesis: 11, 1
- glycine biosynthesis II: 10, 6
- glycine cleavage: 10, 6
- UDP-N-acetyl-D-galactosamine biosynthesis II: 10, 4
- L-phenylalanine degradation VI (Stickland reaction): 10, 3
- PWY66-429: 10, 11
- tetrahydrofolate biosynthesis: 10, 4
- dTMP de novo biosynthesis (mitochondrial): 10, 4
- folate transformations I: 10, 6
- L-leucine biosynthesis: 10, 7
- 4-oxopentanoate degradation: 10, 2
- pyruvate decarboxylation to acetyl CoA: 9, 7
- starch degradation I: 9, 5
- NAD salvage pathway I (PNC VI cycle): 9, 5
- NAD de novo biosynthesis I (from aspartate): 9, 5
- adenine salvage: 9, 2
- 2-oxoglutarate decarboxylation to succinyl-CoA: 9, 6
- L-arginine biosynthesis II (acetyl cycle): 9, 11
- UMP biosynthesis I: 9, 9
- UMP biosynthesis III: 9, 10
- UDP-N-acetyl-D-glucosamine biosynthesis II: 9, 3
- glyoxylate cycle: 9, 3
- 4-hydroxybenzoate biosynthesis I (eukaryotes): 9, 2
- L-tyrosine degradation V (Stickland reaction): 9, 2
- L-tryptophan degradation IV (via indole-3-lactate): 9, 2
- PWY-8017-2: 9, 2
- 3-hydroxypropanoate/4-hydroxybutanate cycle: 9, 9
- polyhydroxybutanoate biosynthesis: 9, 1
- (R)- and (S)-3-hydroxybutanoate biosynthesis (engineered): 9, 1
- di-trans,poly-cis-undecaprenyl phosphate biosynthesis: 9, 2
- chitin degradation II (Vibrio): 8, 8
- chitin degradation III (Serratia): 8, 8
- peptidoglycan recycling II: 8, 8
- aerobic respiration II (cytochrome c) (yeast): 8, 12
- gallate degradation III (anaerobic): 8, 5
- L-arginine biosynthesis IV (archaebacteria): 8, 11
- glucose and glucose-1-phosphate degradation: 8, 2
- trehalose degradation V: 8, 2
- GDP-glucose biosynthesis: 8, 2
- L-aspartate degradation II: 8, 3
- L-asparagine degradation III (mammalian): 8, 3
- L-glutamate degradation II: 8, 3
- L-lysine biosynthesis I: 8, 7
- L-lysine biosynthesis VI: 8, 7
- TRPSYN-PWY2: 8, 7
- rosmarinic acid biosynthesis I: 8, 5
- formaldehyde oxidation I: 8, 3
- 3-hydroxypropanoate cycle: 8, 8
- uracil degradation I (reductive): 8, 2
- thymine degradation: 8, 2
- starch degradation III: 8, 4
- 4-deoxy-L-threo-hex-4-enopyranuronate degradation: 8, 8
- beta-D-glucuronide and D-glucuronate degradation: 8, 3
- pyrimidine deoxyribonucleosides salvage: 8, 2
- iso-bile acids biosynthesis I: 8, 2
- succinate to cytochrome bd oxidase electron transfer: 8, 4
- pyruvate fermentation to (R)-acetoin I: 7, 1
- pyruvate fermentation to (R)-acetoin II: 7, 1
- pyruvate fermentation to (S)-acetoin: 7, 1
- UTP and CTP dephosphorylation II: 7, 24
- NAD salvage pathway II (PNC IV cycle): 7, 5
- NAD phosphorylation and transhydrogenation: 7, 2
- NAD salvage pathway V (PNC V cycle): 7, 3
- guanine and guanosine salvage II: 7, 2
- L-glutamate degradation V (via hydroxyglutarate): 7, 5
- 4-aminobutanoate degradation V: 7, 5
- L-glutamate degradation XI (reductive Stickland reaction): 7, 5
- D-galactose detoxification: 7, 3
- L-aspartate degradation I: 7, 2
- L-aspartate biosynthesis: 7, 2
- sulfolactate degradation III: 7, 2
- (R)-cysteate degradation: 7, 2
- coenzyme M biosynthesis II: 7, 2
- flavin biosynthesis I (bacteria and plants): 7, 4
- L-lysine biosynthesis II: 7, 6
- L-lysine biosynthesis III: 7, 6
- THRBIOSYN-GS: 7, 3
- UDP-N-acetylmuramoyl-pentapeptide biosynthesis II (lysine-containing): 7, 6
- UDP-N-acetylmuramoyl-pentapeptide biosynthesis I (meso-diaminopimelate containing): 7, 6
- L-tryptophan biosynthesis: 7, 7
- pyruvate fermentation to butanol I: 7, 6
- glucosinolate biosynthesis from homomethionine: 7, 4
- glucosinolate biosynthesis from phenylalanine: 7, 4
- glutathione-mediated detoxification I: 7, 4
- glucosinolate biosynthesis from tryptophan: 7, 4
- glutathione-mediated detoxification II: 7, 4
- glucosinolate biosynthesis from tyrosine: 7, 4
- felinine and 3-methyl-3-sulfanylbutan-1-ol biosynthesis: 7, 4
- glucosinolate biosynthesis from dihomomethionine: 7, 4
- glucosinolate biosynthesis from trihomomethionine: 7, 4
- glucosinolate biosynthesis from tetrahomomethionine: 7, 4
- glucosinolate biosynthesis from pentahomomethionine: 7, 4
- glucosinolate biosynthesis from hexahomomethionine: 7, 4
- sucrose degradation V (sucrose alpha-glucosidase): 7, 9
- crotonyl-CoA/ethylmalonyl-CoA/hydroxybutyryl-CoA cycle (engineered): 7, 3
- CDP-6-deoxy-D-gulose biosynthesis: 7, 3
- glycogen biosynthesis I (from ADP-D-Glucose): 7, 2
- glycogen biosynthesis III (from alpha-maltose 1-phosphate): 7, 2
- D-fructuronate degradation: 7, 7
- L-leucine degradation I: 7, 11
- L-histidine degradation III: 7, 6
- succinate fermentation to butanoate: 7, 4
- D-arabinose degradation I: 7, 5
- pectin degradation II: 7, 7
- L-rhamnose degradation I: 7, 4
- phosphatidylinositol biosynthesis I (bacteria): 7, 2
- trehalose degradation II (cytosolic): 6, 2
- PWY-8148: 6, 1
- S-adenosyl-L-methionine cycle II: 6, 3
- glycine betaine degradation I: 6, 2
- L-isoleucine biosynthesis V: 6, 3
- L-ornithine biosynthesis I: 6, 4
- UDP-alpha-D-glucose biosynthesis I: 6, 2
- D-xylose degradation I: 6, 1
- 6-hydroxymethyl-dihydropterin diphosphate biosynthesis I: 6, 1
- flavin biosynthesis III (fungi): 6, 4
- L-cysteine biosynthesis I: 6, 5
- luteolin triglucuronide degradation: 6, 4
- seleno-amino acid detoxification and volatilization I: 6, 4
- UDP-N-acetylmuramoyl-pentapeptide biosynthesis III (meso-diaminopimelate containing): 6, 5
- photorespiration: 6, 5
- chitin derivatives degradation: 6, 5
- UDP-N-acetyl-D-galactosamine biosynthesis III: 6, 2
- UDP-N-acetyl-D-glucosamine biosynthesis I: 6, 2
- GDP-mannose biosynthesis: 6, 3
- L-cysteine biosynthesis III (from L-homocysteine): 6, 6
- pentose phosphate pathway (oxidative branch) I: 6, 3
- streptomycin biosynthesis: 6, 2
- glucosylglycerol biosynthesis: 6, 2
- 3,6-anhydro-alpha-L-galactopyranose degradation: 6, 6
- L-isoleucine degradation I: 6, 6
- L-valine degradation I: 6, 6
- lactose degradation III: 6, 4
- N-acetylneuraminate and N-acetylmannosamine degradation II: 6, 4
- phosphopantothenate biosynthesis I: 6, 3
- ethylene glycol degradation: 6, 1
- pyrimidine deoxyribonucleosides degradation: 6, 1
- estradiol biosynthesis I (via estrone): 6, 1
- flavin biosynthesis II (archaea): 6, 5
- lipid IVA biosynthesis: 6, 5
- lipid IVA biosynthesis (P. putida): 6, 5
- plasmalogen biosynthesis I (aerobic): 6, 2
- acyl-[acyl-carrier protein] thioesterase pathway: 6, 1
- palmitoleate biosynthesis II (plants and bacteria): 6, 1
- mycobacterial sulfolipid biosynthesis: 6, 1
- succinate to cytochrome bo oxidase electron transfer: 6, 2
- trehalose degradation VI (periplasmic): 5, 5
- phosphate acquisition: 5, 2
- adenosine ribonucleotides de novo biosynthesis: 5, 3
- coenzyme A biosynthesis I (prokaryotic): 5, 3
- NAD biosynthesis from 2-amino-3-carboxymuconate semialdehyde: 5, 3
- S-adenosyl-L-methionine salvage I: 5, 3
- PWY-6151-GS: 5, 3
- chitin degradation to ethanol: 5, 4
- 2'-deoxy-alpha-D-ribose 1-phosphate degradation: 5, 1
- L-ornithine biosynthesis II: 5, 9
- L-citrulline biosynthesis: 5, 8
- pyridoxal 5'-phosphate salvage I: 5, 1
- pyridoxal 5'-phosphate salvage II (plants): 5, 1
- 4-amino-2-methyl-5-diphosphomethylpyrimidine biosynthesis II: 5, 1
- nicotine biosynthesis: 5, 3
- tetrahydromonapterin biosynthesis: 5, 1
- erythro-tetrahydrobiopterin biosynthesis I: 5, 1
- preQ0 biosynthesis: 5, 1
- threo-tetrahydrobiopterin biosynthesis: 5, 1
- drosopterin and aurodrosopterin biosynthesis: 5, 1
- 6-hydroxymethyl-dihydropterin diphosphate biosynthesis IV (Plasmodium): 5, 1
- toxoflavin biosynthesis: 5, 3
- coumarins biosynthesis (engineered): 5, 4
- 1,5-anhydrofructose degradation: 5, 2
- folate polyglutamylation: 5, 3
- diethylphosphate degradation: 5, 2
- pyrimidine ribonucleosides salvage II: 5, 1
- inosine-5'-phosphate biosynthesis I: 5, 3
- inosine-5'-phosphate biosynthesis II: 5, 3
- IMPSYN-HIGH-HCO3: 5, 3
- PHLOROGLUCINOL-DEG-PWY: 5, 2
- methylglyoxal degradation VI: 5, 3
- CMP-N-acetylneuraminate biosynthesis I (eukaryotes): 5, 1
- androgen biosynthesis: 5, 2
- backdoor pathway of androgen biosynthesis: 5, 2
- heparin degradation: 5, 9
- dTDP-L-rhamnose biosynthesis: 5, 6
- thiazole component of thiamine diphosphate biosynthesis I: 5, 5
- THIAZOLE-SYN-GS1: 5, 5
- hydrogen production III: 5, 3
- hydrogen production VI: 5, 3
- hydrogen production VIII: 5, 3
- phosphatidylethanolamine biosynthesis II: 5, 1
- NADH to fumarate electron transfer: 5, 3
- hydrogen to fumarate electron transfer: 5, 3
- glycerol-3-phosphate to fumarate electron transfer: 5, 3
- peptidoglycan maturation (meso-diaminopimelate containing): 5, 2
- fatty acid beta-oxidation II (peroxisome): 5, 1
- fatty acid beta-oxidation VI (peroxisome): 5, 1
- fatty acid beta-oxidation V (unsaturated, odd number, di-isomerase-dependent): 5, 1
- methyl ketone biosynthesis (engineered): 5, 1
- fatty acid beta-oxidation (peroxisome, yeast): 5, 1
- oleate beta-oxidation (isomerase-dependent, yeast): 5, 1
- 10-cis-heptadecenoyl-CoA degradation (yeast): 5, 1
- 10-trans-heptadecenoyl-CoA degradation (reductase-dependent, yeast): 5, 1
- 9-cis, 11-trans-octadecadienoyl-CoA degradation (isomerase-dependent, yeast): 5, 1
- jasmonic acid biosynthesis: 5, 1
- propanoyl-CoA degradation II: 5, 1
- docosahexaenoate biosynthesis III (6-desaturase, mammals): 5, 1
- (4Z,7Z,10Z,13Z,16Z)-docosapentaenoate biosynthesis (6-desaturase): 5, 1
- superoxide radicals degradation: 4, 3
- PWY2: 4, 2
- PWY1: 4, 1
- arsenate detoxification III (mycothiol): 4, 27
- L-methionine degradation I (to L-homocysteine): 4, 2
- adenine and adenosine salvage II: 4, 2
- (aminomethyl)phosphonate degradation: 4, 2
- glyphosate degradation III: 4, 2
- C4 photosynthetic carbon assimilation cycle, NADP-ME type: 4, 5
- L-carnitine degradation III: 4, 3
- L-threonine degradation V: 4, 4
- 2-aminoethylphosphonate degradation I: 4, 2
- L-threonine degradation IV: 4, 1
- cis-genanyl-CoA degradation: 4, 4
- nitrate reduction VI (assimilatory): 4, 7
- nitrate reduction V (assimilatory): 4, 7
- ammonia assimilation cycle II: 4, 3
- L-asparagine biosynthesis III (tRNA-dependent): 4, 7
- mycolyl-arabinogalactan-peptidoglycan complex biosynthesis: 4, 2
- purine nucleobases degradation I (anaerobic): 4, 4
- itaconate degradation: 4, 2
- L-homoserine biosynthesis: 4, 2
- PWY1ZNC-1: 4, 3
- sulfate activation for sulfonation: 4, 3
- SO4ASSIM-PWY2: 4, 3
- L-serine biosynthesis I: 4, 2
- L-cysteine biosynthesis VII (from S-sulfo-L-cysteine): 4, 1
- L-homocysteine biosynthesis: 4, 5
- seleno-amino acid detoxification and volatilization III: 4, 3
- L-methionine degradation II: 4, 3
- dimethyl sulfide biosynthesis from methionine: 4, 3
- L-phenylalanine biosynthesis I: 4, 3
- L-tyrosine biosynthesis I: 4, 2
- L-phenylalanine biosynthesis III (cytosolic, plants): 4, 2
- avenanthramide biosynthesis: 4, 4
- traumatin and (Z)-3-hexen-1-yl acetate biosynthesis: 4, 4
- detoxification of reactive carbonyls in chloroplasts: 4, 4
- ethylene glycol biosynthesis (engineered): 4, 4
- mannitol cycle: 4, 1
- N-acetylglucosamine degradation I: 4, 4
- D-sorbitol biosynthesis I: 4, 1
- sucrose biosynthesis III: 4, 1
- propanoyl CoA degradation I: 4, 5
- GDP-L-fucose biosynthesis I (from GDP-D-mannose): 4, 2
- putrescine degradation I: 4, 1
- putrescine degradation IV: 4, 1
- 2-methylcitrate cycle I: 4, 2
- 2-methylcitrate cycle II: 4, 2
- 4-hydroxy-2(1H)-quinolone biosynthesis: 4, 2
- sedoheptulose bisphosphate bypass: 4, 3
- inosine-5'-phosphate biosynthesis III: 4, 3
- L-alanine biosynthesis I: 4, 3
- mannitol degradation II: 4, 2
- rosmarinic acid biosynthesis II: 4, 1
- methylglyoxal degradation V: 4, 1
- L-arabinose degradation I: 4, 2
- L-lactaldehyde degradation (anaerobic): 4, 1
- FUCDEGRA-NP: 4, 1
- heparan sulfate degradation: 4, 9
- digitoxigenin biosynthesis: 4, 1
- allopregnanolone biosynthesis: 4, 1
- ursodeoxycholate biosynthesis (bacteria): 4, 1
- 2-carboxy-1,4-naphthoquinol biosynthesis: 4, 3
- bile acid 7alpha-dehydroxylation: 4, 1
- bile acid 7beta-dehydroxylation: 4, 1
- BAI-PWY: 4, 1
- ISOBILE-BIOSYN: 4, 2
- ubiquinol-6 biosynthesis from 4-hydroxybenzoate (eukaryotic): 4, 1
- ubiquinol-7 biosynthesis (prokaryotic): 4, 1
- ubiquinol-9 biosynthesis (prokaryotic): 4, 1
- ubiquinol-10 biosynthesis (prokaryotic): 4, 1
- ubiquinol-8 biosynthesis (eukaryotic): 4, 1
- ubiquinol-9 biosynthesis (eukaryotic): 4, 1
- ubiquinol-10 biosynthesis (eukaryotic): 4, 1
- ubiquinol-7 biosynthesis (eukaryotic): 4, 1
- ubiquinol-8 biosynthesis (prokaryotic): 4, 1
- ubiquinol-6 biosynthesis from 4-aminobenzoate (yeast): 4, 1
- thiazole component of thiamine diphosphate biosynthesis II: 4, 4
- mycothiol biosynthesis: 4, 1
- myo-inositol biosynthesis: 4, 1
- 1D-myo-inositol hexakisphosphate biosynthesis III (Spirodela polyrrhiza): 4, 1
- 1D-myo-inositol hexakisphosphate biosynthesis IV (Dictyostelium): 4, 1
- di-myo-inositol phosphate biosynthesis: 4, 1
- glyoxylate assimilation: 4, 4
- heptadecane biosynthesis: 4, 1
- alkane biosynthesis I: 4, 1
- starch degradation II: 4, 1
- methanol oxidation to formaldehyde IV: 3, 2
- pyruvate fermentation to acetate VIII: 3, 1
- PWY1YI0-6: 3, 10
- ATP biosynthesis: 3, 23
- molybdenum cofactor biosynthesis: 3, 25
- ethylene biosynthesis III (microbes): 3, 2
- coenzyme A biosynthesis II (eukaryotic): 3, 3
- polyphosphate metabolism: 3, 2
- urea cycle: 3, 4
- ethylene biosynthesis I (plants): 3, 3
- reductive monocarboxylic acid cycle: 3, 2